# Efferocytosis - Pseudomonas aeruginosa UCBPP-PA14
KEGG pathway pau04148
Organism: Pseudomonas aeruginosa UCBPP-PA14 (Prokaryotes > Bacteria > other Gammaproteobacteria > Pseudomonas)
The steps and any description are KEGG's general ones. This genome's genes are matched to them by orthology.
Class: Cellular Processes > Transport and catabolism

Genes:
speC (PA14_58630): putative ornithine decarboxylase [K01581; EC 4.1.1.17]
PA14_57570: putative cytochrome c reductase, iron-sulfur subun [K00411; EC 7.1.1.8]
